YH_bin_32_pep (JianfengLiu1/Biohydrogen_GEMs_iMeta): Glycine and Serine Metabolism
Organism: an organism or community that the file does not name
6 reactions and 5 genes.
The model file names no subsystems; reactions are grouped by the subsystem or pathway that their identifiers have in BiGG, VMH, KEGG or MetaCyc, so a group may be only a fragment of its pathway.

1. Alanine glyoxylate aminotransferase  irreversible (AGTi), EC 2.6.1.44
   L-Alanine + Glyoxylate ⇌ Glycine + Pyruvate  (cytosol)
   Genes: YH_bin_32_GM001103

2. Glycine hydroxymethyltransferase, reversible (GHMT2r), EC 2.1.2.1
   L-Serine + 5,6,7,8-Tetrahydrofolate ⇌ Glycine + H2O + 5,10-Methylenetetrahydrofolate  (cytosol)
   Genes: YH_bin_32_GM000933

3. Homoserine dehydrogenase  NADH   irreversible (HSDxi), EC 1.1.1.3
   L-Aspartate 4-semialdehyde + H+ + NADH → L-Homoserine + NAD+  (cytosol)
   Genes: YH_bin_32_GM001272

4. Phosphoglycerate dehydrogenase (PGCD), EC 1.1.1.95
   3-Phospho-D-glycerate + NAD+ → 3-Phosphohydroxypyruvate + H+ + NADH  (cytosol)
   Genes: YH_bin_32_GM001102

5. L-serine deaminase (SERD_L), EC 4.3.1.15, 4.3.1.17, 4.3.1.19
   L-Serine → Ammonium + Pyruvate  (cytosol)
   Genes: YH_bin_32_GM001241

6. Glycerate kinase (GLYCK2), EC 2.7.1.165, 2.7.1.31
   ATP + (R)-Glycerate → D-Glycerate 2-phosphate + ADP + H+  (cytosol)

Genes: YH_bin_32_GM001103, YH_bin_32_GM000933, YH_bin_32_GM001272, YH_bin_32_GM001102, YH_bin_32_GM001241